KBase model GCF_000146505.1: Transport
Organism: Fibrobacter succinogenes subsp. succinogenes S85
45 reactions and 24 genes.
The model file names no subsystems; reactions are grouped by the subsystem or pathway that their identifiers have in BiGG, VMH, KEGG or MetaCyc, so a group may be only a fragment of its pathway.

1. L-methionine R-oxide transport via ABC system (rxn05614_c0)
   H2O [cytosol] + ATP [cytosol] + L-methionine R-oxide [extracellular space] → ADP [cytosol] + Phosphate [cytosol] + H+ [cytosol] + L-methionine R-oxide [cytosol]
   Genes: FSU_RS07060 and FSU_RS07070

2. Lead (Pb+2) ABC transporter (rxn10344_c0)
   H2O [cytosol] + ATP [cytosol] + Pb [cytosol] → ADP [cytosol] + Phosphate [cytosol] + H+ [cytosol] + Pb [extracellular space]
   Genes: FSU_RS10345

3. oligopeptide-transporting ATPase (rxn05542_c0), EC 3.6.3.23, 3.A.1.5.-
   H2O [cytosol] + ATP [cytosol] + L-alanylglycine [extracellular space] → ADP [cytosol] + Phosphate [cytosol] + H+ [cytosol] + L-alanylglycine [cytosol]
   Genes: FSU_RS13115 or FSU_RS02440 or (FSU_RS02435 and FSU_RS08000) or (FSU_RS12080 and FSU_RS13270)

4. Dipeptide transport via ABC system (ala-thr) (rxn05545_c0), EC 3.A.1.5.-
   H2O [cytosol] + ATP [cytosol] + ala-L-Thr-L [extracellular space] → ADP [cytosol] + Phosphate [cytosol] + H+ [cytosol] + ala-L-Thr-L [cytosol]
   Genes: FSU_RS13115 or FSU_RS02440 or (FSU_RS08000 and FSU_RS02435) or (FSU_RS12080 and FSU_RS13270)

5. phosphate ABC transporter permease protein (rxn11268_c0)
   PPi [cytosol] + H+ [cytosol] → PPi [extracellular space] + H+ [extracellular space]
   Genes: FSU_RS10420

6. Dipeptide transport via ABC system (ala-glu) (rxn05541_c0), EC 3.A.1.5.-
   H2O [cytosol] + ATP [cytosol] + ala-L-glu-L [extracellular space] → ADP [cytosol] + Phosphate [cytosol] + H+ [cytosol] + ala-L-glu-L [cytosol]
   Genes: FSU_RS13115 or FSU_RS02440 or (FSU_RS08000 and FSU_RS02435) or (FSU_RS12080 and FSU_RS13270)

7. salicin transport via PEP:Pyr PTS (rxn05647_c0)
   Phosphoenolpyruvate [cytosol] + Salicin [extracellular space] ⇌ Pyruvate [cytosol] + Salicin-6P [cytosol]
   Genes: FSU_RS06890

8. oligopeptide-transporting ATPase (rxn05539_c0), EC 3.6.3.23, 3.A.1.5.-
   H2O [cytosol] + ATP [cytosol] + Cys-Gly [extracellular space] → ADP [cytosol] + Phosphate [cytosol] + H+ [cytosol] + Cys-Gly [cytosol]
   Genes: FSU_RS13115 or FSU_RS02440 or (FSU_RS02435 and FSU_RS08000) or (FSU_RS12080 and FSU_RS13270)

9. Ammonia transport via diffusion (rxn05466_c0)
   NH3 [extracellular space] ⇌ NH3 [cytosol]
   Genes: FSU_RS11020

10. hexanesulfonate transport via ABC system (rxn05585_c0)
   H2O [cytosol] + ATP [cytosol] + hexanesulfonate [extracellular space] → ADP [cytosol] + Phosphate [cytosol] + H+ [cytosol] + hexanesulfonate [cytosol]
   Genes: FSU_RS07370

11. oligopeptide-transporting ATPase (rxn05535_c0), EC 3.6.3.23, 3.A.1.5.-
   H2O [cytosol] + ATP [cytosol] + Gly-Met [extracellular space] → ADP [cytosol] + Phosphate [cytosol] + H+ [cytosol] + Gly-Met [cytosol]
   Genes: FSU_RS13115 or FSU_RS02440 or (FSU_RS02435 and FSU_RS08000) or (FSU_RS12080 and FSU_RS13270)

12. cytochrome oxidase bo3 (ubiquinol-8: 2.5 protons) (rxn10113_c0)
   0.5 O2 [cytosol] + 2.5 H+ [cytosol] + Ubiquinol-8 [cytosol] → H2O [cytosol] + 2.5 H+ [extracellular space] + Ubiquinone-8 [cytosol]
   Genes: FSU_RS14505

13. oligopeptide-transporting ATPase (rxn05533_c0), EC 3.6.3.23, 3.A.1.5.-
   H2O [cytosol] + ATP [cytosol] + ala-L-asp-L [extracellular space] → ADP [cytosol] + Phosphate [cytosol] + H+ [cytosol] + ala-L-asp-L [cytosol]
   Genes: FSU_RS13115 or FSU_RS02440 or (FSU_RS08000 and FSU_RS02435) or (FSU_RS12080 and FSU_RS13270)

14. Gly-Phe ABC transporters (rxn12850_c0), EC 3.A.1.5.-
   H2O [cytosol] + ATP [cytosol] + Gly-Phe [extracellular space] → ADP [cytosol] + Phosphate [cytosol] + H+ [cytosol] + Gly-Phe [cytosol]
   Genes: FSU_RS13115 or FSU_RS02440 or (FSU_RS08000 and FSU_RS02435) or (FSU_RS12080 and FSU_RS13270)

15. Gly-Cys ABC transporters (rxn12848_c0), EC 3.A.1.5.-
   H2O [cytosol] + ATP [cytosol] + Gly-Cys [extracellular space] → ADP [cytosol] + Phosphate [cytosol] + H+ [cytosol] + Gly-Cys [cytosol]
   Genes: FSU_RS13115 or FSU_RS02440 or (FSU_RS08000 and FSU_RS02435) or (FSU_RS12080 and FSU_RS13270)

16. Xanthine ion-coupled transport (rxn05202_c0), EC 2.A.40.-.-
   H+ [extracellular space] + XAN [extracellular space] ⇌ H+ [cytosol] + XAN [cytosol]
   Genes: FSU_RS10250

17. oligopeptide-transporting ATPase (rxn05547_c0), EC 3.6.3.23, 3.A.1.5.-
   H2O [cytosol] + ATP [cytosol] + Gly-Gln [extracellular space] → ADP [cytosol] + Phosphate [cytosol] + H+ [cytosol] + Gly-Gln [cytosol]
   Genes: FSU_RS13115 or FSU_RS02440 or (FSU_RS02435 and FSU_RS08000) or (FSU_RS12080 and FSU_RS13270)

18. ATP phosphohydrolase (vitamin B12-importing) (rxn05515_c0), EC 3.6.3.33
   H2O [cytosol] + ATP [cytosol] + Vitamin B12r [extracellular space] → ADP [cytosol] + Phosphate [cytosol] + H+ [cytosol] + Vitamin B12r [cytosol]
   Genes: FSU_RS02865

19. Mg2+-importing ATPase (rxn10571_c0), EC 3.6.3.2, 7.2.2.m
   H2O [cytosol] + ATP [cytosol] + Mg [extracellular space] → ADP [cytosol] + Phosphate [cytosol] + H+ [cytosol] + Mg [cytosol]

20. Inorganic phosphate transporter (rxn05312_c0), EC 2.A.20.-.-
   Phosphate [cytosol] + H+ [cytosol] → Phosphate [extracellular space] + H+ [extracellular space]
   Genes: FSU_RS10420

21. Alanine-Sodium symporter (rxn05215_c0)
   L-Alanine [extracellular space] + Na+ [extracellular space] ⇌ L-Alanine [cytosol] + Na+ [cytosol]
   Genes: FSU_RS14140

22. Gly-Try ABC transporters (rxn12851_c0), EC 3.A.1.5.-
   H2O [cytosol] + ATP [cytosol] + Gly-Tyr [extracellular space] → ADP [cytosol] + Phosphate [cytosol] + H+ [cytosol] + Gly-Tyr [cytosol]
   Genes: FSU_RS13115 or FSU_RS02440 or (FSU_RS02435 and FSU_RS08000) or (FSU_RS12080 and FSU_RS13270)

23. Proton sodium antiport (rxn05209_c0)
   H+ [cytosol] + Na+ [extracellular space] ⇌ H+ [extracellular space] + Na+ [cytosol]
   Genes: FSU_RS08150 or FSU_RS04010 or FSU_RS04010

24. L-methionine S-oxide transport via ABC system (rxn05613_c0)
   H2O [cytosol] + ATP [cytosol] + L-Methionine S-oxide [extracellular space] → ADP [cytosol] + Phosphate [cytosol] + H+ [cytosol] + L-Methionine S-oxide [cytosol]
   Genes: FSU_RS07060 and FSU_RS07070

25. chlorideion transport out via diffusion (rxn10473_c0)
   Cl- [cytosol] ⇌ Cl- [extracellular space]
   Genes: FSU_RS12595 and FSU_RS15095

26. oligopeptide-transporting ATPase (rxn05544_c0), EC 3.6.3.23, 3.A.1.5.-
   H2O [cytosol] + ATP [cytosol] + Ala-Leu [extracellular space] → ADP [cytosol] + Phosphate [cytosol] + H+ [cytosol] + Ala-Leu [cytosol]
   Genes: FSU_RS13115 or FSU_RS02440 or (FSU_RS08000 and FSU_RS02435) or (FSU_RS12080 and FSU_RS13270)

27. nitrate-transporting ATPase (rxn05171_c0), EC 3.6.3.26, 7.3.2.e
   H2O [cytosol] + ATP [cytosol] + Nitrate [extracellular space] → ADP [cytosol] + Phosphate [cytosol] + H+ [cytosol] + Nitrate [cytosol]
   Genes: FSU_RS07355

28. cysteate transport via ABC system (rxn05599_c0)
   H2O [cytosol] + ATP [cytosol] + L-Cysteate [extracellular space] → ADP [cytosol] + Phosphate [cytosol] + H+ [cytosol] + L-Cysteate [cytosol]
   Genes: FSU_RS07370

29. glucose/mannose:H+ permease (rxn05225_c0)
   D-Glucose [extracellular space] + H+ [cytosol] + D-Mannose [cytosol] ⇌ D-Glucose [cytosol] + H+ [extracellular space] + D-Mannose [extracellular space]
   Genes: FSU_RS10945

30. oligopeptide-transporting ATPase (rxn05537_c0), EC 3.6.3.23
   H2O [cytosol] + ATP [cytosol] + gly-asp-L [extracellular space] → ADP [cytosol] + Phosphate [cytosol] + H+ [cytosol] + gly-asp-L [cytosol]
   Genes: FSU_RS13115 or FSU_RS02440 or (FSU_RS08000 and FSU_RS02435) or (FSU_RS12080 and FSU_RS13270)

31. MOPS transport via ABC system (rxn05620_c0)
   H2O [cytosol] + ATP [cytosol] + MOPS [extracellular space] → ADP [cytosol] + Phosphate [cytosol] + H+ [cytosol] + MOPS [cytosol]
   Genes: FSU_RS07370

32. Dipeptide transport via ABC system (gly-pro-L) (rxn05538_c0), EC 3.A.1.5.-
   H2O [cytosol] + ATP [cytosol] + gly-pro-L [extracellular space] → ADP [cytosol] + Phosphate [cytosol] + H+ [cytosol] + gly-pro-L [cytosol]
   Genes: FSU_RS13115 or FSU_RS02440 or (FSU_RS02435 and FSU_RS08000) or (FSU_RS12080 and FSU_RS13270)

33. sulfate transport in via proton symport (rxn05651_c0), EC 2.A.53.-.-
   Sulfate [extracellular space] + H+ [extracellular space] ⇌ Sulfate [cytosol] + H+ [cytosol]
   Genes: FSU_RS04525

34. Gly-Leu ABC transporters (rxn12849_c0), EC 3.A.1.5.-
   H2O [cytosol] + ATP [cytosol] + Gly-Leu [extracellular space] → ADP [cytosol] + Phosphate [cytosol] + H+ [cytosol] + Gly-Leu [cytosol]
   Genes: FSU_RS13115 or FSU_RS02440 or (FSU_RS08000 and FSU_RS02435) or (FSU_RS12080 and FSU_RS13270)

35. O2 transport via diffusion (rxn05468_c0)
   O2 [extracellular space] ⇌ O2 [cytosol]

36. Vitamin ABC transport (rxn05187_c0)
   H2O [cytosol] + ATP [cytosol] + Vitamin B12 [extracellular space] → ADP [cytosol] + Phosphate [cytosol] + H+ [cytosol] + Vitamin B12 [cytosol]
   Genes: FSU_RS02865

37. Dipeptide transport via ABC system (gly-glu) (rxn05534_c0)
   H2O [cytosol] + ATP [cytosol] + gly-glu-L [extracellular space] → ADP [cytosol] + Phosphate [cytosol] + H+ [cytosol] + gly-glu-L [cytosol]
   Genes: FSU_RS13115 or FSU_RS02440 or (FSU_RS02435 and FSU_RS08000) or (FSU_RS12080 and FSU_RS13270)

38. oligopeptide-transporting ATPase (rxn05540_c0), EC 3.6.3.23, 3.A.1.5.-
   H2O [cytosol] + ATP [cytosol] + Ala-Gln [extracellular space] → ADP [cytosol] + Phosphate [cytosol] + H+ [cytosol] + Ala-Gln [cytosol]
   Genes: FSU_RS13115 or FSU_RS02440 or (FSU_RS08000 and FSU_RS02435) or (FSU_RS12080 and FSU_RS13270)

39. Dipeptide transport via ABC system (met-ala) (rxn05536_c0), EC 3.A.1.5.-
   H2O [cytosol] + ATP [cytosol] + met-L-ala-L [extracellular space] → ADP [cytosol] + Phosphate [cytosol] + H+ [cytosol] + met-L-ala-L [cytosol]
   Genes: FSU_RS13115 or FSU_RS02440 or (FSU_RS08000 and FSU_RS02435) or (FSU_RS12080 and FSU_RS13270)

40. Dipeptide transport via ABC system (gly-asn) (rxn05546_c0), EC 3.A.1.5.-
   H2O [cytosol] + ATP [cytosol] + gly-asn-L [extracellular space] → ADP [cytosol] + Phosphate [cytosol] + H+ [cytosol] + gly-asn-L [cytosol]
   Genes: FSU_RS13115 or FSU_RS02440 or (FSU_RS02435 and FSU_RS08000) or (FSU_RS12080 and FSU_RS13270)

41. oligopeptide-transporting ATPase (rxn05543_c0), EC 3.6.3.23, 3.A.1.5.-
   H2O [cytosol] + ATP [cytosol] + Ala-His [extracellular space] → ADP [cytosol] + Phosphate [cytosol] + H+ [cytosol] + Ala-His [cytosol]
   Genes: FSU_RS13115 or FSU_RS02440 or (FSU_RS08000 and FSU_RS02435) or (FSU_RS12080 and FSU_RS13270)

42. CO2 transporter via diffusion (rxn05467_c0)
   CO2 [extracellular space] ⇌ CO2 [cytosol]

43. cobalt transport in/out via permease (no H+) (rxn10474_c0)
   Co2+ [extracellular space] → Co2+ [cytosol]

44. Copper transport via ABC system (rxn10481_c0)
   H2O [cytosol] + ATP [cytosol] + Cu2+ [extracellular space] → ADP [cytosol] + Phosphate [cytosol] + Cu2+ [cytosol] + H+ [cytosol]
   Genes: FSU_RS10345

45. Copper-transporting ATPase (rxn05528_c0), EC 3.6.3.-, 3.6.3.4, 3.A.3.-.-
   H2O [cytosol] + ATP [cytosol] + Cu2+ [cytosol] → ADP [cytosol] + Phosphate [cytosol] + Cu2+ [extracellular space] + H+ [cytosol]
   Genes: FSU_RS10345

Genes: FSU_RS07060, FSU_RS07070, FSU_RS10345, FSU_RS13115, FSU_RS02440, FSU_RS02435, FSU_RS08000, FSU_RS12080, FSU_RS13270, FSU_RS10420, FSU_RS06890, FSU_RS11020, FSU_RS07370, FSU_RS14505, FSU_RS10250, FSU_RS02865, FSU_RS14140, FSU_RS08150, FSU_RS04010, FSU_RS12595, FSU_RS15095, FSU_RS07355, FSU_RS10945, FSU_RS04525